One subsystem of 851.301 (emmamglass/PATHGENN), a genome-scale metabolic model of Fusobacterium nucleatum: 4 reactions and 5 genes.
The model file names no subsystems; reactions are grouped by the subsystem or pathway that their identifiers have in BiGG, VMH, KEGG or MetaCyc, so a group may be only a fragment of its pathway.
Gene identifiers with a prefix, such as pam:PANA_1376, appear to be sequence matches in KEGG and can belong to other species.

- Alkanesulfonate + FMNH2 + O2 ⇌ FMN + Sulfite + RCHO + H2O in the cytosol. alkanesulfonate, reduced-FMN:oxygen oxidoreductase (EC 1.14.14.5), encoded by pam:PANA_1376 or ter:Tery_3252.
- 6 H+ + Sulfite + 6 Reducedferredoxin ⇌ 3 H2O + H2S + 6 Oxidizedferredoxin in the cytosol. Sulfite Reductase (Ferredoxin) (EC 1.8.7.1), encoded by fhw:RN87_08145.
- 3-phosphoadenylylsulfate + H2O → Phosphate + APS in the cytosol. 3'-Phospho-5'-Adenylyl Sulfate 3'-Phosphohydrolase (EC 3.1.3.7), encoded by fnu:FN1011 or pdf:CD630DERM_13110.
- H2O + Homocysteine → NH3 + H+ + 2-Oxobutyrate + H2S in the cytosol. L-Homocysteine Hydrogen-Sulfide-Lyase (Deaminating; 2-Oxobutanoate-Forming) (EC 4.4.1.2), no gene assigned.

Subsystem: Sulfur metabolism